Tyrosine metabolism in Bacteroides nov ERR2221300
Subsystem of AGORA2 Bacteroides nov ERR2221300, a genome-scale metabolic model of Bacteroides nov ERR2221300, version 2.01. It holds 3 reactions and 6 genes.

1. prephenate dehydrogenase, EC 1.3.1.12
   NAD+ + Prephenate => 3-(4-hydroxyphenyl)pyruvate + CO2 + NADH  (cytosol)
   Genes: ERR2221300.contigs.RAST.CDS.3438
   MetaNetX MNXR4402

2. Tyrosine Transaminase, EC 2.6.1.1, 2.6.1.5, 2.6.1.57, 2.6.1.9
   2-Oxoglutarate + L-tyrosine <=> 3-(4-hydroxyphenyl)pyruvate + L-glutamate  (cytosol)
   Genes: (ERR2221300.contigs.RAST.CDS.3440 or ERR2221300.contigs.RAST.CDS.378 or ERR2221300.contigs.RAST.CDS.1041 or ERR2221300.contigs.RAST.CDS.1517) or ERR2221300.contigs.RAST.CDS.3440 or (ERR2221300.contigs.RAST.CDS.2712 and unknown gene)
   KEGG R00734; MetaNetX MNXR105000

3. PrephenateNADP+ oxidoreductase(decarboxylating), EC 1.3.1.13
   NADP+ + Prephenate => 3-(4-hydroxyphenyl)pyruvate + CO2 + NADPH  (cytosol)
   Genes: ERR2221300.contigs.RAST.CDS.3438
   MetaNetX MNXR4403